# Galactose metabolism - Actinomyces sp. 432
KEGG pathway actz00052
Organism: Actinomyces sp. 432 (Prokaryotes > Bacteria > Actinomycetota > Actinomyces)
The steps and any description are KEGG's general ones. This genome's genes are matched to them by orthology.
Only part of this genome's gene assignments is listed here.
Class: Metabolism > Carbohydrate metabolism

UDP-Galf biosynthesis, UDP-Glc => UDP-Galf (module M01004, complete in this genome):
1) UDP-glucose <=> UDP-alpha-D-galactose (R00291, EC 5.1.3.2). Catalysed by UDP-glucose 4-epimerase: galE (CWT12_09425).
2) UDP-alpha-D-galactose <=> UDP-alpha-D-galactofuranose (R00505, EC 5.4.99.9). Catalysed by UDP-galactopyranose mutase: glf (CWT12_07180).

Further reactions:
- D-Tagatose 6-phosphate <=> D-Tagatose 1,6-bisphosphate. D-Tagatose 6-phosphate + ATP <=> D-Tagatose 1,6-bisphosphate + ADP (R03236, EC 2.7.1.11). Catalysed by 6-phosphofructokinase 1: CWT12_04350; ATP-dependent phosphofructokinase / diphosphate-dependent phosphofructokinase: CWT12_05585.
- D-Tagatose 6-phosphate <=> D-Tagatose 1,6-bisphosphate. CTP + D-Tagatose 6-phosphate <=> CDP + D-Tagatose 1,6-bisphosphate (R03237, EC 2.7.1.11). Catalysed by 6-phosphofructokinase 1: CWT12_04350.
- D-Tagatose 6-phosphate <=> D-Tagatose 1,6-bisphosphate. UTP + D-Tagatose 6-phosphate <=> UDP + D-Tagatose 1,6-bisphosphate (R03238, EC 2.7.1.11). Catalysed by 6-phosphofructokinase 1: CWT12_04350.
- D-Tagatose 6-phosphate <=> D-Tagatose 1,6-bisphosphate. ITP + D-Tagatose 6-phosphate <=> IDP + D-Tagatose 1,6-bisphosphate (R03239, EC 2.7.1.11). Catalysed by 6-phosphofructokinase 1: CWT12_04350.
- Galactitol => Galactitol 1-phosphate. Galactitol + Protein N(pi)-phospho-L-histidine <=> Galactitol 1-phosphate + Protein histidine (R05570, EC 2.7.1.200). Catalysed by galactitol PTS system EIIA component: CWT12_10995; galactitol PTS system EIIB component: CWT12_10990; galactitol PTS system EIIC component: CWT12_10985.
- D-Galactose <=> D-Tagatose (R13545, EC 5.3.1.4). Catalysed by L-arabinose isomerase: CWT12_10815.
- alpha-D-Glucose <=> alpha-D-Glucose 6-phosphate. ATP + alpha-D-Glucose <=> ADP + alpha-D-Glucose 6-phosphate (R01786, EC 2.7.1.2). Catalysed by glucokinase: CWT12_00320, CWT12_08720.
- Galactan => D-Galactose. Galactan + H2O <=> D-Galactose + Galactan (R01105, EC 3.2.1.23). Catalysed by beta-galactosidase: CWT12_10865, CWT12_13085.
- Sucrose => D-Glucose + D-Fructose. Sucrose + H2O <=> D-Fructose + D-Glucose (R00801, EC 3.2.1.20, 3.2.1.26). Catalysed by alpha-glucosidase: CWT12_04305, CWT12_06660; beta-fructofuranosidase: CWT12_06760.
- Raffinose => Melibiose. Raffinose + H2O <=> Melibiose + D-Fructose (R02410, EC 3.2.1.26). Catalysed by beta-fructofuranosidase: CWT12_06760.
- Stachyose => D-Gal alpha 1->6D-Gal alpha 1->6D-Glucose. Stachyose + H2O <=> D-Gal alpha 1->6D-Gal alpha 1->6D-Glucose + D-Fructose (R03635, EC 3.2.1.26). Catalysed by beta-fructofuranosidase: CWT12_06760.

Modules complete in this genome:
- UDP-Galf biosynthesis, UDP-Glc => UDP-Galf (M01004)
